One subsystem of Nostoc-punctiforme (paromita98/RECONSTRUCTION-OF-GENOME-SCALE-METABOLIC-MODEL), a genome-scale metabolic model of Nostoc punctiforme: 4 reactions and 3 genes.

reaction | equation | compartment | EC | gene rule | PMID
pyruvate:thiamin diphosphate acetaldehydetransferase (decarboxylating) | H+ + Pyruvate + TPP => CO2 + 2-Hydroxyethyl-ThPP | cytosol | 2.2.1.6, 4.1.3.18 | NC_010628_1_2128811_2127060 or NC_010628_1_5748961_5747357 or NC_010628_1_2590894_2592600 | -
rxn00544 | TPP + Acetaldehyde <=> 2-Hydroxyethyl-ThPP | cytosol | 4.1.1.1 | NC_010628_1_2590894_2592600 | -
pyruvate carboxy-lyase (acetaldehyde-forming) | H+ + Pyruvate => CO2 + Acetaldehyde | cytosol | 4.1.1.1 | NC_010628_1_2590894_2592600 | -
4-Methyl-2-oxopentanoate decarboxylase | H+ + 4MOP => CO2 + 3-Methylbutanal | cytosol | 4.1.1.1 | NC_010628_1_2590894_2592600 | -

Genes: NC_010628_1_2128811_2127060, NC_010628_1_5748961_5747357, NC_010628_1_2590894_2592600

Subsystem: acetaldehyde biosynthesis II